Folate Metabolism in Cardiobacterium hominis ATCC 15826
Subsystem of EMBL GEMs Cardiobacterium hominis ATCC 15826, a genome-scale metabolic model of Cardiobacterium hominis ATCC 15826. It holds 11 reactions and 8 genes.
The model file names no subsystems; reactions are grouped by the subsystem or pathway that their identifiers have in BiGG, VMH, KEGG or MetaCyc, so a group may be only a fragment of its pathway.

reaction | equation | compartment | EC | gene rule | PMID
FOLR2: Folate reductase | NADPH + Folate -> 7,8-Dihydrofolate + NADP+ | cytosol | 1.5.1.3 | WP_004138800.1 | -
FTHFLi: Formate-tetrahydrofolate ligase | ATP + Formate + 5,6,7,8-Tetrahydrofolate -> 10-Formyltetrahydrofolate + ADP + Phosphate | cytosol | 6.3.4.3 | EL199_RS02500 [WP_004140614_1] | -
MTHFC: Methenyltetrahydrofolate cyclohydrolase | H2O + 5,10-Methenyltetrahydrofolate <-> 10-Formyltetrahydrofolate + H+ | cytosol | 3.5.4.9 | folD [WP_004139978_1] | -
GCALDD: Glycolaldehyde dehydrogenase | Glycolaldehyde + H2O + NAD+ -> Glycolate + 2 H+ + NADH | cytosol | 1.2.1.21 | - | -
HPPK: 2-amino-4-hydroxy-6-hydroxymethyldihydropteridine diphosphokinase | ATP + 2 Amino 4 hydroxy 6 hydroxymethyl 7 8 dihydropteridine -> AMP + H+ + 2 Amino 4 hydroxy 6 hydroxymethyl 7 8 dihydropteridine diphosphate | cytosol | - | - | -
FOLD3: Dihydropteroate synthase | 4-Aminobenzoate + 2 Amino 4 hydroxy 6 hydroxymethyl 7 8 dihydropteridine diphosphate -> Dihydropteroate + Diphosphate | cytosol | 2.5.1.15 | folP [WP_004141001_1] | -
MTHFD: Methylenetetrahydrofolate dehydrogenase (NADP) | 5,10-Methylenetetrahydrofolate + NADP+ <-> 5,10-Methenyltetrahydrofolate + NADPH | cytosol | 1.5.1.5 | folD [WP_004139978_1] | -
THFAT: Tetrahydrofolate aminomethyltransferase | H2O + 5,10-Methenyltetrahydrofolate -> 5-Formyltetrahydrofolate + H+ | cytosol | 2.1.2.10 | glyA [WP_004142618_1] | -
FOMETRi: Aminomethyltransferase | 5-Formyltetrahydrofolate + H+ -> H2O + 5,10-Methenyltetrahydrofolate | cytosol | 2.1.2.10 | EL199_RS01910 [WP_004140843_1] | -
MTHFD2i: Methylenetetrahydrofolate dehydrogenase  NAD | 5,10-Methylenetetrahydrofolate + NAD+ -> 5,10-Methenyltetrahydrofolate + NADH | cytosol | 1.5.1.15 | WP_081447854.1 | -
MTHFR3: 5 10 methylenetetrahydrofolatereductase  NADPH | 2 H+ + 5,10-Methylenetetrahydrofolate + NADPH -> 5-Methyltetrahydrofolate + NADP+ | cytosol | 1.5.1.20 | EL199_RS11845 [WP_004143072_1] | -

Genes: folP, WP_004138800.1, EL199_RS01910, EL199_RS02500, folD, WP_081447854.1, EL199_RS11845, glyA